AGORA2 Escherichia coli p0305293 15, a genome-scale metabolic model of Escherichia coli p0305293 15: subsystems with one or two reactions

1. 3-Hydroxypropionyl-CoA hydro-lyase
   3-hydroxypropanoyl-CoA(4-) <=> H2O + acryloyl-CoA(4-)  (cytosol)
   Genes: ECP030529315_RS12475 or ECP030529315_RS21155
Subsystem: Carbon fixation pathways in prokaryotes

1. 3-oxoadipyl-CoA thiolase, EC 2.3.1.174
   CoA + 3-Oxoadipyl-CoA => Acetyl-CoA + Succinyl-CoA  (cytosol)
Subsystem: Benzoate degradation

1. 4-Nitrophenyl phosphate phosphohydrolase, EC 3.1.3.1, 3.1.3.2, 3.1.3.41
   4-nitrophenyl phosphate(2-) + H2O => H+ + phosphate + 4-Hydroxynitrobenzene, p-Nitrophenol  (cytosol)
   Genes: ECP030529315_RS01760
2. Acylamide aminohydrolase, EC 3.5.1.4
   Benzamide + H2O => benzoate + Ammonium  (cytosol)
   Genes: ECP030529315_RS25880
Subsystem: Aminobenzoate degradation

1. Aminobutyraldehyde Dehydrogenase, EC 1.2.1.-, 1.2.1.19, 1.2.1.3
   4-Aminobutanal + H2O + NAD+ => 4-Aminobutanoate + 2 H+ + NADH  (cytosol)
   Genes: ECP030529315_RS07625
2. Aspartate 1-Decarboxylase, EC 4.1.1.11, 4.1.1.15
   L-aspartate + H+ => beta-alanine + CO2  (cytosol)
   Genes: 1116102.3.126.peg
Subsystem: Beta-alanine metabolism

1. Benzamide diffusion extracellular to periplasm
   Benzamide [extracellular space] <=> Benzamide [periplasm]
Subsystem: Transport, extracellular

1. isochorismatase, EC 3.3.2.1
   H2O + Isochorismate => 2,3-Dihydro-2,3-dihydroxybenzoate + Pyruvate  (cytosol)
   Genes: ECP030529315_RS02760
2. 2,3-dihydro-2,3-dihydroxybenzoate dehydrogenase, EC 1.3.1.28
   2,3-Dihydro-2,3-dihydroxybenzoate + NAD+ <=> 2,3-Dihydroxybenzoate + H+ + NADH  (cytosol)
   Genes: ECP030529315_RS02765
Subsystem: Biosynthesis of siderophore group nonribosomal peptides

1. Glucose-1-Phosphate Thymidylyltransferase, EC 2.7.7.24
   dTTP + D-Glucose 1-phosphate + H+ => dTDP-glucose(2-) + Diphosphate  (cytosol)
   Genes: ECP030529315_RS20865 or ECP030529315_RS01665 or ECP030529315_RS10980
2. DTDPglucose 4, 6-Dehydratase, EC 4.2.1.46
   dTDP-glucose(2-) => dTDP-4-dehydro-6-deoxy-alpha-D-glucose(2-) + H2O  (cytosol)
   Genes: ECP030529315_RS10900 or ECP030529315_RS20860 or ECP030529315_RS10990
Subsystem: Nucleotide sugar metabolism

1. B-galactosidase (Lactulose)
   H2O + Lactulose => D-Fructose + D-Galactose  (cytosol)
   Genes: 1116102.3.318_12.peg
Subsystem: Heparan sulfate degradation

1. glutamyl-tRNA reductase, EC 1.2.1.70
   L-Glutamyl-tRNA(Glu) + H+ + NADPH => L-Glutamate 1-semialdehyde + NADP+ + tRNA (Glu)  (cytosol)
   Genes: ECP030529315_RS06465
2. Glutamyl-tRNA synthetase, EC 6.1.1.17
   ATP + L-glutamate + tRNA (Glu) => AMP + L-Glutamyl-tRNA(Glu) + Diphosphate  (cytosol)
   Genes: ECP030529315_RS12730
Subsystem: tRNA Charging

1. Carboxylic Acid Dissociation, EC 4.2.1.1
   CO2 + H2O <=> H+ + Bicarbonate  (cytosol)
   Genes: ECP030529315_RS00605 or ECP030529315_RS01570
Subsystem: Miscellaneous

1. Isopentenyl-Diphosphate D-Isomerase, EC 5.3.3.2
   Isopentenyl diphosphate <=> Dimethylallyl diphosphate  (cytosol)
   Genes: ECP030529315_RS15605
Subsystem: Squalene and cholesterol synthesis

1. Inorganic Diphosphatase, EC 3.6.1.1
   H2O + Diphosphate => H+ + 2 phosphate  (cytosol)
   Genes: ECP030529315_RS23505
Subsystem: Oxidative phosphorylation

1. Selenophosphate Synthase, EC 2.7.9.3
   ATP + H2O + Selenide => AMP + phosphate + Selenophosphate  (cytosol)
   Genes: ECP030529315_RS09470
Subsystem: Selenoamino acid metabolism

1. Acetyl-CoA:acetoacetyl-CoA transferase, alpha subunit (EC 2.8.3.8), EC 2.8.3.-
   Naphthyl-2-methyl-succinic acid + Succinyl-CoA <=> Naphthyl-2-methyl-succinyl-CoA + Succinate  (cytosol)
   Genes: ECP030529315_RS09100 and ECP030529315_RS09100
Subsystem: Naphthalene degradation